Organism: Bos taurus
Category: Metabolic

Description:
A triglyceride (TG, triacylglycerol, TAG, or triacylglyceride) is an ester derived from glycerol and three fatty acids. Triglycerides are the main constituents of body fat in humans and other animals, as well as vegetable fat. They are also present in the blood to enable the bidirectional transference of adipose fat and blood glucose from the liver, and are a major component of human skin oils (Wikipedia). De novo biosynthesis of triglycerides is also known as the phosphatidic acid pathway, and it is mainly associated with the liver and adipose tissue. All membrane-localized enzymes are coloured dark green in the image. First, dihydroxyacetone phosphate (or glycerone phosphate) from glycolysis is used by the cytosolic enzyme glycerol-3-phosphate dehydrogenase [NAD(+)] to synthesize sn-glycerol 3-phosphate. Second, the mitochondrial outer membrane enzyme glycerol-3-phosphate acyltransferase esterifies an acyl-group to the sn-1 position of sn-glycerol 3-phosphate to form 1-acyl-sn-glycerol 3-phosphate (lysophosphatidic acid or LPA). The next three steps are localized to the endoplasmic reticulum membrane. The enzyme 1-acyl-sn-glycerol-3-phosphate acyltransferase converts LPA into phosphatidic acid (1,2-diacyl-sn-glycerol 3-phosphate) by esterifying an acyl-group to the sn-2 position of the glycerol backbone. Next, magnesium-dependent phosphatidate phosphatase catalyzes the conversion of phosphatidic acid into diacylglycerol. Last, the enzyme diacylglycerol O-acyltransferase synthesizes triacylglycerol from diacylglycerol and a fatty acyl-CoA.

Reactions and transport:
1. NADH + Dihydroxyacetone phosphate + Hydrogen Ion => NAD + Glycerol 3-phosphate; enzyme: Glycerol-3-phosphate dehydrogenase [NAD(+)], cytoplasmic (GPD1)
2. Docosanoyl-CoA + Glycerol 3-phosphate => Coenzyme A + LPA(22:0/0:0); enzyme: Dihydroxyacetone phosphate acyltransferase (GNPAT)
3. Transport: LPA(22:0/0:0) [Mitochondrial Outer Membrane] => LPA(22:0/0:0) [Endoplasmic Reticulum Membrane]
4. Anteisotridecanoyl-CoA + LPA(22:0/0:0) => Coenzyme A + PA(22:0/a-13:0); enzyme: 1-acyl-sn-glycerol-3-phosphate acyltransferase alpha (AGPAT1)
5. PA(22:0/a-13:0) + Water => Phosphate + DG(22:0/a-13:0/0:0); enzyme: Lipin 1 (LPIN1)
6. Isodocosanoyl-CoA + DG(22:0/a-13:0/0:0) => Coenzyme A + TG(22:0/a-13:0/i-22:0); enzyme: Diacylglycerol O-acyltransferase 1 (DGAT1)

Linked pathways:
Glycolysis via Dihydroxyacetone phosphate

Proteins:
Glycerol-3-phosphate dehydrogenase [NAD(+)], cytoplasmic (GPD1, Q5EA88); Dihydroxyacetone phosphate acyltransferase (GNPAT, A4IF87); Lipin 1 (LPIN1, E1BPE8); Diacylglycerol O-acyltransferase 1 (DGAT1, Q8MK44); 1-acyl-sn-glycerol-3-phosphate acyltransferase alpha (AGPAT1, Q95JH2)

Metabolites:
Anteisotridecanoyl-CoA; Coenzyme A; DG(22:0/a-13:0/0:0); Dihydroxyacetone phosphate; Docosanoyl-CoA; Glycerol 3-phosphate; Hydrogen Ion; Isodocosanoyl-CoA; LPA(22:0/0:0); NAD; NADH; PA(22:0/a-13:0); Phosphate; TG(22:0/a-13:0/i-22:0); Water

Pathway: De Novo Triacylglycerol Biosynthesis TG(22:0/a-13:0/i-22:0) (SMP0109928, PW110971)